bin1 (pavan-kumar-s/community_modelling): zymosterol biosynthesis
Organism: an organism or community that the file does not name
4 reactions and 1 gene.

- NAD + 3beta-Hydroxy-4beta-methyl-5alpha-cholest-7-ene-4alpha-carboxylate → CO2 + NADH + 4alpha-Methyl-5alpha-cholest-7-en-3-one in the cytosol. 3beta-hydroxy-4beta-methyl-5alpha-cholest-7-ene-4alpha-carboxylate:NAD+ 3-oxidoreductase (decarboxylating) (EC 1.1.1.170), encoded by NODE_12_145617_144625. KEGG R04483; MetaNetX MNXR108916.
- NADP + 3beta-Hydroxy-4beta-methyl-5alpha-cholest-7-ene-4alpha-carboxylate → CO2 + NADPH + 4alpha-Methyl-5alpha-cholest-7-en-3-one in the cytosol. 3beta-hydroxy-4beta-methyl-5alpha-cholest-7-ene-4alpha-carboxylate:NADP+ 3-oxidoreductase (decarboxylating) (EC 1.1.1.170), encoded by NODE_12_145617_144625. KEGG R07149; MetaNetX MNXR110848.
- 3 H+ + 3 O2 + 3 NADPH + Methostenol → 4 H2O + CO2 + 3 NADP + Lathosterol in the cytosol. rxn06655 (EC 1.1.1.170), encoded by NODE_12_145617_144625. KEGG R04328; MetaNetX MNXR108813.
- NADP + 4alpha-Methylzymosterol-4-carboxylate → CO2 + NADPH + 3-Keto-4-methylzymosterol in the cytosol. rxn07325 (EC 1.1.1.170), encoded by NODE_12_145617_144625. KEGG R07494; MetaNetX MNXR111122.